KBase model GCF_000503895.1: One carbon pool by folate
Organism: Hyphomicrobium nitrativorans NL23
9 reactions and 10 genes.
The model file names no subsystems; reactions are grouped by the subsystem or pathway that their identifiers have in BiGG, VMH, KEGG or MetaCyc, so a group may be only a fragment of its pathway.

1. 5-methyltetrahydrofolate:NADP+ oxidoreductase, EC 1.5.1.20
   NADP + 5-Methyltetrahydrofolate ⇌ NADPH + H+ + 5-10-Methylenetetrahydrofolate  (cytosol)
   Genes: W911_RS11980 and W911_RS06075
   KEGG R01224

2. 5,10-methylenetetrahydrofolate:NADP+ oxidoreductase, EC 1.5.1.5
   NADP + 5-10-Methylenetetrahydrofolate ⇌ NADPH + 5-10-Methenyltetrahydrofolate  (cytosol)
   Genes: W911_RS03650
   KEGG R01220

3. 5,10-Methenyltetrahydrofolate 5-hydrolase(decyclizing), EC 3.5.4.9
   H2O + 5-10-Methenyltetrahydrofolate ⇌ H+ + 10-Formyltetrahydrofolate  (cytosol)
   Genes: (W911_RS15425 and W911_RS06060) or W911_RS03650
   KEGG R01655

4. Formate:tetrahydrofolate ligase (ADP-forming), EC 6.3.4.3
   ATP + Formate + Tetrahydrofolate ⇌ ADP + Phosphate + 10-Formyltetrahydrofolate  (cytosol)
   Genes: W911_RS15425 and W911_RS06060
   KEGG R00943

5. 5-Formiminotetrahydrofolate ammonia-lyase (cyclizing), EC 4.3.1.4
   NH3 + 5-10-Methenyltetrahydrofolate → 2 H+ + 5-Formiminotetrahydrofolate  (cytosol)
   Genes: W911_RS06065
   KEGG R02302

6. 5-methyltetrahydrofolate:NAD+ oxidoreductase, EC 1.5.1.20
   NAD + 5-Methyltetrahydrofolate ⇌ NADH + H+ + 5-10-Methylenetetrahydrofolate  (cytosol)
   Genes: W911_RS11980 and W911_RS06075
   KEGG R07168

7. 5-Formyltetrahydrofolate cyclo-ligase (ADP-forming), EC 6.3.3.2
   ATP + 5-Formyltetrahydrofolate → ADP + Phosphate + 5-10-Methenyltetrahydrofolate  (cytosol)
   Genes: W911_RS08085
   KEGG R02301

8. 5,6,7,8-Tetrahydrofolate:NADP+ oxidoreductase, EC 1.5.1.3
   NADP + Tetrahydrofolate ⇌ NADPH + H+ + Dihydrofolate  (cytosol)
   Genes: W911_RS06535 or (W911_RS15295 and W911_RS16155)
   KEGG R00939

9. Dihydrofolate:NADP+ oxidoreductase, EC 1.5.1.3
   NADP + Dihydrofolate ⇌ NADPH + H+ + Folate  (cytosol)
   Genes: W911_RS06535 or (W911_RS15295 and W911_RS16155)
   KEGG R02236

Genes: W911_RS11980, W911_RS06075, W911_RS03650, W911_RS15425, W911_RS06060, W911_RS06065, W911_RS08085, W911_RS06535, W911_RS15295, W911_RS16155